# Porphyrin metabolism - Francisella tularensis subsp. tularensis WY96-3418
KEGG pathway ftw00860
Organism: Francisella tularensis subsp. tularensis WY96-3418 (Prokaryotes > Bacteria > other Gammaproteobacteria > Francisella)
Genes are placed on KEGG's reference pathway by orthology. The organism may not use every step.
Class: Metabolism > Metabolism of cofactors and vitamins

## Heme biosynthesis, plants and bacteria, glutamate => heme (module M00121, partly present)
1. L-Glutamate => L-Glutamyl-tRNA(Glu). tRNA(Glu) + L-Glutamate + ATP <=> L-Glutamyl-tRNA(Glu) + Diphosphate + AMP (R05578, EC 6.1.1.17). Catalysed by glutamyl-tRNA synthetase: gltX (FTW_1778).
2. L-Glutamyl-tRNA(Glu) => (S)-4-Amino-5-oxopentanoate. L-Glutamyl-tRNA(Glu) + NADPH + H+ <=> (S)-4-Amino-5-oxopentanoate + tRNA(Glu) + NADP+ (R04109, EC 1.2.1.70). Catalysed by glutamyl-tRNA reductase: hemA (FTW_0258).
3. (S)-4-Amino-5-oxopentanoate => 5-Aminolevulinate. 5-Aminolevulinate <=> (S)-4-Amino-5-oxopentanoate (R02272, EC 5.4.3.8). Catalysed by glutamate-1-semialdehyde 2,1-aminomutase: hemL (FTW_0820).
4. 5-Aminolevulinate => Porphobilinogen. 2 5-Aminolevulinate <=> Porphobilinogen + 2 H2O (R00036, EC 4.2.1.24). Catalysed by porphobilinogen synthase: hemB (FTW_1608).
5. Porphobilinogen => Hydroxymethylbilane. 4 Porphobilinogen + H2O <=> Hydroxymethylbilane + 4 Ammonia (R00084, EC 2.5.1.61). Catalysed by hydroxymethylbilane synthase: hemC (FTW_1818).
6. Hydroxymethylbilane => Uroporphyrinogen III. Hydroxymethylbilane <=> Uroporphyrinogen III + H2O (R03165, EC 4.2.1.75). Catalysed by uroporphyrinogen-III synthase: FTW_0480.
7. Uroporphyrinogen III => Coproporphyrinogen III. Uroporphyrinogen III <=> Coproporphyrinogen III + 4 CO2 (R03197, EC 4.1.1.37). Catalysed by uroporphyrinogen decarboxylase: hemE (FTW_0123).
8. Coproporphyrinogen III => Protoporphyrinogen IX. Coproporphyrinogen III + Oxygen <=> Protoporphyrinogen IX + 2 CO2 + 2 H2O (R03220, EC 1.3.3.3). Catalysed by coproporphyrinogen III oxidase: hemF (FTW_0975).
9. Protoporphyrinogen IX => Protoporphyrin. Reaction R03222 or R09489 or R12605. No gene is listed for this step.
10. Protoporphyrin => Heme. Protoporphyrin + Fe2+ <=> Heme + 2 H+ (R00310, EC 4.98.1.1). Catalysed by protoporphyrin/coproporphyrin ferrochelatase: hemH (FTW_1172).

## Further reactions
- Coproporphyrin III => Fe-coproporphyrin III. Fe-coproporphyrin III + 2 H+ <=> Coproporphyrin III + Fe2+ (R11329, EC 4.99.1.9). Catalysed by protoporphyrin/coproporphyrin ferrochelatase: hemH.
- Uroporphyrinogen I => Coproporphyrinogen I. Uroporphyrinogen I <=> Coproporphyrinogen I + 4 CO2 (R04972, EC 4.1.1.37). Catalysed by uroporphyrinogen decarboxylase: hemE.
- Fe2+ => Fe3+. Oxygen + 4 Fe2+ + 4 H+ <=> 4 Fe3+ + 2 H2O (R00078, EC 1.16.3.1). Catalysed by bacterioferritin: FTW_0445.
- Heme => Heme O. Heme + H2O + trans,trans-Farnesyl diphosphate <=> Heme O + Diphosphate (R07411, EC 2.5.1.141). Catalysed by heme o synthase: cyoE (FTW_1801).
